Citrate cycle (TCA cycle) in Shewanella putrefaciens (strain 200)
Subsystem of Path2Models BMID000000142148, a genome-scale metabolic model of Shewanella putrefaciens (strain 200). It holds 26 reactions and 44 genes.
The model assigns no subsystems; reactions are grouped by the KEGG pathway of their KEGG reaction, so a group may be only a fragment of its pathway. Arrows are two-way because the pipeline did not curate directions.

reaction | equation | compartment | EC | gene rule | PMID
oxalosuccinate carboxy-lyase (2-oxoglutarate-forming) | H(+) + oxalatosuccinate(3-) <-> CO(2) + 2-oxoglutarate | intracellular | 1.1.1.41, 1.1.1.42, 4.1.1.- | Sput200_2253 or Sput200_1292 | -
R00621 | 2 H(+) + 2-oxoglutarate + Thiamine diphosphate <-> CO(2) + 3-Carboxy-1-hydroxypropyl-ThPP | intracellular | 1.2.4.2 | Sput200_2294 or Sput200_2293 or Sput200_3553 | -
R03316 | [Dihydrolipoyllysine-residue succinyltransferase] S-succinyldihydrolipoyllysine + Thiamine diphosphate <-> 3-Carboxy-1-hydroxypropyl-ThPP + Enzyme N6-(lipoyl)lysine | intracellular | 1.2.4.2 | Sput200_2294 or Sput200_2293 or Sput200_3553 | -
R03270 | H(+) + [Dihydrolipoyllysine-residue acetyltransferase] S-acetyldihydrolipoyllysine + Thiamine diphosphate <-> 2-Hydroxyethyl-ThPP + Enzyme N6-(lipoyl)lysine | intracellular | 1.2.4.1 | Sput200_3555 or Sput200_3553 or Sput200_3554 | -
pyruvate:thiamin diphosphate acetaldehydetransferase (decarboxylating) | H(+) + H(+) + pyruvate + Thiamine diphosphate <-> CO(2) + 2-Hydroxyethyl-ThPP | intracellular | 1.2.4.1, 2.2.1.6, 4.1.1.1 | Sput200_3555 or Sput200_1870 or Sput200_1871 or Sput200_3626 or Sput200_3627 or Sput200_3553 or Sput200_3554 | -
ATP:oxaloacetate carboxy-lyase (transphosphorylating;phosphoenolpyruvate-forming) | CO(2) + ADP + phosphoenolpyruvate <-> ATP + oxaloacetate | intracellular | 4.1.1.49 | Sput200_0387 or Sput200_4030 | -
acetyl-CoA:oxaloacetate C-acetyltransferase (thioester-hydrolysing) | H2O + acetyl-CoA(4-) + oxaloacetate <-> H(+) + CoA + citrate | intracellular | 2.3.3.1, 2.3.3.3, 4.1.3.7 | Sput200_2299 | -
citrate hydro-lyase (cis-aconitate-forming) | H2O + cis-aconitate(3-) <-> citrate | intracellular | 4.2.1.3, 4.2.1.4 | Sput200_3547 or Sput200_3658 | -
acetyl-CoA:oxaloacetate C-acetyltransferase [(pro-S)-carboxymethyl-forming, ADP-phosphorylating] | CoA + citrate + ATP <-> acetyl-CoA(4-) + oxaloacetate + ADP + phosphate | intracellular | 2.3.3.8, 4.1.3.6 | Sput200_2299 | -
acetyl-CoA:enzyme N6-(dihydrolipoyl)lysine S-acetyltransferase | dihydrolipoylprotein + acetyl-CoA(4-) <-> CoA + [Dihydrolipoyllysine-residue acetyltransferase] S-acetyldihydrolipoyllysine | intracellular | 2.3.1.12 | Sput200_3554 or Sput200_3553 or Sput200_3555 | -
pyruvate:ferredoxin 2-oxidoreductase (CoA-acetylating) | H(+) + CO(2) + reduced ferredoxin + acetyl-CoA(4-) <-> CoA + oxidized ferredoxin + pyruvate | intracellular | 1.2.7.-, 1.2.7.1 | Sput200_2405 or Sput200_3553 or Sput200_3554 or Sput200_3555 | -
2-oxoglutarate:ferredoxin oxidoreductase (decarboxylating) | 2 H(+) + CO(2) + 2 reduced ferredoxin + succinyl-CoA(5-) <-> CoA + 2 oxidized ferredoxin + 2-oxoglutarate | intracellular | 1.2.7.3 | Sput200_2293 or Sput200_2294 or Sput200_3553 | -
Isocitrate:NAD+ oxidoreductase (decarboxylating) | NAD(+) + isocitrate(3-) <-> NADH(2-) + CO(2) + 2-oxoglutarate | intracellular | 1.1.1.286, 1.1.1.41 | Sput200_1292 or Sput200_2253 | -
GTP:oxaloacetate carboxy-lyase (adding GTP;phosphoenolpyruvate-forming) | H(+) + oxaloacetate + GTP <-> CO(2) + GDP(2-) + phosphoenolpyruvate | intracellular | 4.1.1.32 | Sput200_0387 or Sput200_4030 | -
ITP:oxaloacetate carboxy-lyase (adding ITP; phosphoenolpyruvate-forming) | H(+) + CO(2) + phosphoenolpyruvate + IDP <-> ITP(3-) + oxaloacetate | intracellular | 4.1.1.32, 4.1.1.49 | Sput200_0387 or Sput200_4030 | -
Succinate:CoA ligase (IDP-forming) | H(+) + phosphate + IDP + succinyl-CoA(5-) <-> CoA + succinate(2-) + ITP(3-) | intracellular | 6.2.1.4 | Sput200_2291 or Sput200_2292 | -
Succinate:CoA ligase (ADP-forming) | ADP + phosphate + succinyl-CoA(5-) <-> CoA + succinate(2-) + ATP | intracellular | 6.2.1.4, 6.2.1.5 | Sput200_2291 or Sput200_2292 | -
Succinate:CoA ligase (GDP-forming) | H(+) + CoA + succinate(2-) + GTP <-> GDP(2-) + phosphate + succinyl-CoA(5-) | intracellular | 6.2.1.4 | Sput200_2291 or Sput200_2292 | -
succinyl-CoA:enzyme N6-(dihydrolipoyl)lysine S-succinyltransferase | dihydrolipoylprotein + succinyl-CoA(5-) <-> CoA + [Dihydrolipoyllysine-residue succinyltransferase] S-succinyldihydrolipoyllysine | intracellular | 2.3.1.61 | Sput200_2293 or Sput200_2294 or Sput200_3553 | -
Succinate:ubiquinone oxidoreductase | succinate(2-) + Ubiquinone <-> Ubiquinol + fumarate(2-) | intracellular | 1.3.5.1 | Sput200_0127 or Sput200_0209 or Sput200_0210 or Sput200_0211 or Sput200_0212 or Sput200_0801 or Sput200_0902 or Sput200_2295 or Sput200_2296 or Sput200_2297 or Sput200_2298 or Sput200_3576 or Sput200_3577 or Sput200_3578 or Sput200_3579 | -
(S)-malate hydro-lyase (fumarate-forming) | H2O + fumarate(2-) <-> (S)-malate | intracellular | 4.2.1.2 | Sput200_0206 or Sput200_0525 or Sput200_2186 | -
(S)-malate:NAD+ oxidoreductase | H(+) + NADH(2-) + oxaloacetate <-> NAD(+) + (S)-malate | intracellular | 1.1.1.299, 1.1.1.37, 1.1.1.38 | Sput200_3353 | -
enzyme N6-(dihydrolipoyl)lysine:NAD+ oxidoreductase | H(+) + NADH(2-) + Enzyme N6-(lipoyl)lysine <-> dihydrolipoylprotein + NAD(+) | intracellular | 1.8.1.4 | Sput200_3553 or Sput200_2293 or Sput200_2294 or Sput200_2104 or Sput200_2105 or Sput200_2106 or Sput200_3554 or Sput200_3555 | -
Pyruvate:carbon-dioxide ligase (ADP-forming) | pyruvate + ATP + bicarbonate <-> H(+) + oxaloacetate + ADP + phosphate | intracellular | 6.4.1.1 | Sput200_1028 or Sput200_1029 or Sput200_1030 | -
Isocitrate:NADP+ oxidoreductase | H(+) + oxalatosuccinate(3-) + NADPH <-> NADP(+) + isocitrate(3-) | intracellular | 1.1.1.42 | Sput200_2253 or Sput200_1292 | -
isocitrate hydro-lyase (cis-aconitate-forming) | H2O + cis-aconitate(3-) <-> isocitrate(3-) | intracellular | 4.2.1.3 | Sput200_3547 or Sput200_3658 | -

Genes: Sput200_3555, Sput200_1870, Sput200_1871, Sput200_3626, Sput200_3627, Sput200_3553, Sput200_3554, Sput200_2293, Sput200_2294, Sput200_2104, Sput200_2105, Sput200_2106, Sput200_0387, Sput200_4030, Sput200_2291, Sput200_2292, Sput200_2253, Sput200_1292, Sput200_0206, Sput200_0525, Sput200_2186, Sput200_3547, Sput200_3658, Sput200_2299, Sput200_3353, Sput200_2405, Sput200_1028, Sput200_1029, Sput200_1030, Sput200_0127, Sput200_0209, Sput200_0210, Sput200_0211, Sput200_0212, Sput200_0801, Sput200_0902, Sput200_2295, Sput200_2296, Sput200_2297, Sput200_2298, Sput200_3576, Sput200_3577, Sput200_3578, Sput200_3579